One subsystem of 1496.3136.PATRIC.KEGGprot.bhi (csbl/cdifficile_diet_interactions), a genome-scale metabolic model of an organism or community that the file does not name: 12 reactions and 19 genes.
The model file names no subsystems; reactions are grouped by the subsystem or pathway that their identifiers have in BiGG, VMH, KEGG or MetaCyc, so a group may be only a fragment of its pathway.
Identifiers like cdc:CD196_1271 are KEGG genes, often of other species, which seem to stand in for this genome's matching genes.

reaction | equation | compartment | EC | gene rule | PMID
Glycerophosphodiester phosphodiesterase (Glycerophosphoethanolamine) | Glycerophosphoethanolamine + H2O → Aminoethanol + H+ + Glycerol-3-phosphate | cytosol | 3.1.4.2, 3.1.4.46 | cdc:CD196_1271 or cdf:CD630_16660 or mana:MAMMFC1_04217 or bcf:bcf_13095 | -
CDPdiacylglycerol:sn-glycerol-3-phosphate 3-phosphatidyltransferase | Glycerol-3-phosphate + CDP-diacylglycerol ⇌ Phosphatidylglycerophosphate + CMP + H+ | cytosol | 2.7.8.5 | cdf:CD630_13270 | -
Phosphatidylglycerophosphate phosphohydrolase | H2O + Phosphatidylglycerophosphate ⇌ Phosphate + Phosphatidylglycerol | cytosol | 3.1.3.27 | pib:BBD41_25135 | -
cardiolipin synthase | 2 Phosphatidylglycerol ⇌ Cardiolipin + Glycerol | cytosol | 2.7.8.- | caba:SBC2_45820 or anr:Ana3638_18280 or cdc:CD196_0205 or xph:XppCFBP6546_13635 or cdf:CD630_34040 | -
1.1.1.8-RXN | NAD + Glycerol-3-phosphate ⇌ NADH + H+ + Glycerone-phosphate | cytosol | 1.1.1.8, 1.1.1.94 | pdc:CDIF630_02884 | -
Glycerol-3-Phosphate Dehydrogenase (Nad(P)+)-(Nadp) | NADP + Glycerol-3-phosphate ⇌ NADPH + H+ + Glycerone-phosphate | cytosol | 1.1.1.94 | pdc:CDIF630_02884 | -
CTP:sn-glycerol-3-phosphate cytidylyltransferase | CTP + Glycerol-3-phosphate ⇌ CDPglycerol + PPi | cytosol | 2.7.7.39 | - | -
Ethanolamine Ammonia-Lyase (Acetaldehyde-Forming) | Aminoethanol → NH3 + Acetaldehyde | cytosol | 4.3.1.7 | cdf:CD630_19140 or cdf:CD630_19130 or cdc:CD196_1787 | -
Sn-Glycero-3-Phosphocholine Glycerophosphohydrolase | Glycerophosphocholine + H2O → Choline + H+ + Glycerol-3-phosphate | cytosol | 3.1.4.2, 3.1.4.46 | cdc:CD196_1271 or cdf:CD630_16660 or mana:MAMMFC1_04217 or bcf:bcf_13095 | -
CTP:phosphatidate cytidyltransferase | CTP + 1,2-diacyl-sn-glycerol 3-phosphate ⇌ CDP-diacylglycerol + PPi | cytosol | 2.7.7.41 | cdf:CD630_21350 | -
Phsophatidyl-L-serine carboxy-lyase | ps_BS + H+ ⇌ Phosphatidylethanolamine + CO2 | cytosol | 4.1.1.65 | lbj:LBJ_1632 or lbl:LBL_1850 | -
Geranylgeranyl Diphosphate:Sn-3-O-(Geranylgeranyl)Glycerol 1-Phosphate Geranylgeranyltransferase | sn-3-O-(Geranylgeranyl)glycerol 1-phosphate + Geranylgeranyl diphosphate → 2,3-Bis-O-(geranylgeranyl)glycerol 1-phosphate + PPi + H+ | cytosol | 2.5.1.42 | pto:PTO0182 | -

Subsystem: Glycerophospholipid metabolism